One subsystem of EMBL GEMs Lactobacillus buchneri CD034, a genome-scale metabolic model of Lactobacillus buchneri CD034: 43 reactions and 22 genes.
The model file names no subsystems; reactions are grouped by the subsystem or pathway that their identifiers have in BiGG, VMH, KEGG or MetaCyc, so a group may be only a fragment of its pathway.

- 4-Aminobutanoate [extracellular space] + H+ [extracellular space] <=> 4-Aminobutanoate [cytosol] + H+ [cytosol]. 4 aminobutyrate reversible transport in via proton symport, no gene assigned.
- Acetaldehyde [extracellular space] <=> Acetaldehyde [cytosol]. Acetaldehyde reversible transport, spontaneous (no gene).
- L-Alanine [extracellular space] + H+ [extracellular space] <=> L-Alanine [cytosol] + H+ [cytosol]. L alanine reversible transport via proton symport, encoded by KE627_RS07850.
- L-Arginine [extracellular space] + H+ [extracellular space] => L-Arginine [cytosol] + H+ [cytosol]. L arganine reversible transport via proton symport, encoded by WP_014940666.1.
- L-Arginine [extracellular space] <=> L-Arginine [cytosol]. ARGtiDF, encoded by WP_014940490.1.
- Butyrate (n-C4:0) [extracellular space] + H+ [extracellular space] <=> Butyrate (n-C4:0) [cytosol] + H+ [cytosol]. Butyrate transport via proton symport, reversible, no gene assigned.
- Benzoate [extracellular space] <=> Benzoate [cytosol]. Benzoate transport (diffusion), spontaneous (no gene).
- ATP [cytosol] + 2 Calcium [cytosol] + H2O [cytosol] => ADP [cytosol] + Phosphate [cytosol] + 2 Calcium [extracellular space] + H+ [extracellular space]. CAATPS, encoded by WP_014940683.1.
- Choline [extracellular space] + H+ [extracellular space] <=> Choline [cytosol] + H+ [cytosol]. Choline transport via proton symport, no gene assigned.
- Citrate [extracellular space] + H+ [extracellular space] => Citrate [cytosol] + H+ [cytosol]. Citrate reversible transport via symport, encoded by WP_014939081.1.
- CO2 [extracellular space] <=> CO2 [cytosol]. CO2 transporter via diffusion, spontaneous (no gene).
- Cytidine [extracellular space] + Sodium [extracellular space] => Cytidine [cytosol] + Sodium [cytosol]. Cytidine transport in via sodium symport, encoded by WP_014939540.1.
- ATP [cytosol] + H2O [cytosol] + Deoxyribose [extracellular space] => ADP [cytosol] + H+ [cytosol] + Phosphate [cytosol] + Deoxyribose [cytosol]. Deoxyribose transport via ABC system, no gene assigned.
- Ethanolamine [extracellular space] <=> Ethanolamine [cytosol]. Ethanolamine transport via diffusion  extracellular, no gene assigned.
- D-Glucose [extracellular space] + H+ [extracellular space] => D-Glucose [cytosol] + H+ [cytosol]. D-glucose transport in via proton symport, encoded by KE627_RS03065.
- D-Glyceraldehyde [extracellular space] <=> D-Glyceraldehyde [cytosol]. Glyceraldehyde facilitated diffusion, encoded by WP_014939594.1.
- Glycolate [extracellular space] + H+ [extracellular space] <=> Glycolate [cytosol] + H+ [cytosol]. Glycolate transport via proton symport, reversible, no gene assigned.
- Glycerol [cytosol] <=> Glycerol [extracellular space]. Glycerol transport via channel, encoded by WP_014939594.1.
- Glycine [extracellular space] + H+ [extracellular space] <=> Glycine [cytosol] + H+ [cytosol]. Glycine reversible transport via proton symport, encoded by KE627_RS07850 or WP_014940093.1.
- Guanine [extracellular space] + H+ [extracellular space] => Guanine [cytosol] + H+ [cytosol]. Guanine reversible transport via proton symport, encoded by KE627_RS06855 or WP_014939541.1.
- H2O [extracellular space] <=> H2O [cytosol]. H2O transport via diffusion, spontaneous (no gene).
- Hydrogen sulfide [extracellular space] <=> Hydrogen sulfide [cytosol]. H2St, spontaneous (no gene).
- H+ [extracellular space] + Hypoxanthine [extracellular space] => H+ [cytosol] + Hypoxanthine [cytosol]. Hypoxanthine reversible transport via proton symport, encoded by KE627_RS06855 or WP_014939541.1.
- H+ [extracellular space] + Potassium [extracellular space] => H+ [cytosol] + Potassium [cytosol]. Potassium reversible transport  via proton symport, encoded by KE627_RS04365.
- H+ [extracellular space] + Lactose [extracellular space] <=> H+ [cytosol] + Lactose [cytosol]. Lactose transport via proton symport, encoded by WP_014940452.1.
- H+ [extracellular space] + L-Lysine [extracellular space] => H+ [cytosol] + L-Lysine [cytosol]. L lysine reversible transport via proton symport, encoded by WP_014940342.1.
- L-Lysine [extracellular space] <=> L-Lysine [cytosol]. LYStiDF, encoded by WP_014940490.1.
- H+ [extracellular space] + Melibiose [extracellular space] => H+ [cytosol] + Melibiose [cytosol]. Melibiose transport in via symport, encoded by WP_014939162.1.
- Sodium [cytosol] + H+ [extracellular space] => H+ [cytosol] + Sodium [extracellular space]. Sodium proton antiporter  HNA is 11, encoded by WP_014939494.1 or WP_014940033.1 or WP_014940109.1.
- 2 Sodium [cytosol] + 3 H+ [extracellular space] => 3 H+ [cytosol] + 2 Sodium [extracellular space]. Sodium proton antiporter (H:NA is 1.5), encoded by WP_014940600.1.
- Ammonium [extracellular space] <=> Ammonium [cytosol]. Ammonia reversible transport, encoded by WP_014939374.1 (can also be spontaneous).
- H2O [cytosol] + NMN [extracellular space] => H+ [cytosol] + Nicotinamide [cytosol] + Alpha-D-Ribose 5-phosphate [cytosol]. NMN transport via NMN glycohydrolase (EC 3.2.2.14), no gene assigned.
- O2 [extracellular space] <=> O2 [cytosol]. O2 transport  diffusion, spontaneous (no gene).
- Sodium [extracellular space] + (R)-Pantothenate [extracellular space] <=> Sodium [cytosol] + (R)-Pantothenate [cytosol]. Pantothenate sodium symporter, no gene assigned.
- Pyridoxine [extracellular space] <=> Pyridoxine [cytosol]. Pyridoxine transport via diffusion, no gene assigned.
- Spermidine [cytosol] + H+ [extracellular space] => H+ [cytosol] + Spermidine [extracellular space]. Spermidine transport out via proton antiport, encoded by KE627_RS08005.
- Succinate [cytosol] + H+ [extracellular space] => H+ [cytosol] + Succinate [extracellular space]. Succinate transport out via proton antiport, no gene assigned.
- Sodium [extracellular space] + Thymidine [extracellular space] => Sodium [cytosol] + Thymidine [cytosol]. Thymidine transport in via sodium symport, encoded by WP_014939540.1.
- H+ [extracellular space] + Thiamin [extracellular space] => H+ [cytosol] + Thiamin [cytosol]. Thiamine transport in via proton symport, no gene assigned.
- Urea [extracellular space] <=> Urea [cytosol]. Urea transport via facilitate diffusion, encoded by WP_014939594.1.
- Sodium [extracellular space] + Uridine [extracellular space] => Sodium [cytosol] + Uridine [cytosol]. Uridine transport in via sodium symport, encoded by WP_014939540.1.
- Ornithine [extracellular space] <=> Ornithine [cytosol]. Ornithine transport via diffusion, encoded by WP_014940490.1.
- Ornithine [cytosol] + Putrescine [extracellular space] <=> Putrescine [cytosol] + Ornithine [extracellular space]. Putrescine/ornithine antiporter, encoded by WP_014940416.1.

Genes: KE627_RS07850, WP_014940666.1, WP_014940490.1, WP_014940683.1, WP_014939081.1, WP_014939540.1, KE627_RS03065, WP_014939594.1, WP_014940093.1, KE627_RS06855, WP_014939541.1, KE627_RS04365, WP_014940452.1, WP_014940342.1, WP_014939162.1, WP_014939494.1, WP_014940033.1, WP_014940109.1, WP_014940600.1, WP_014939374.1, WP_014940416.1, KE627_RS08005

Subsystem: Transport, extracellular